One subsystem of SRR9206453.asm1 (Gibbons-Lab/2021_microbiome_course_data), a genome-scale metabolic model of an organism or community that the file does not name: 13 reactions and 12 genes.
The model file names no subsystems; reactions are grouped by the subsystem or pathway that their identifiers have in BiGG, VMH, KEGG or MetaCyc, so a group may be only a fragment of its pathway.

- (R)-2,3-Dihydroxy-3-methylpentanoate → R 2 Oxo 3 methylpentanoate + H2O in the cytosol. Dihydroxy acid dehydratase  2 3 dihydroxy 3 methylpentanoate, encoded by k141_20_31.
- H2O + L-Isoleucine + NAD+ ⇌ R 2 Oxo 3 methylpentanoate + H+ + NADH + Ammonium in the cytosol. Isoleucine dehydrogenase (EC 1.4.1.20, 1.4.1.9), no gene assigned.
- L-Glutamine + 5-[(5-phospho-1-deoxyribulos-1-ylamino)methylideneamino]-1-(5-phosphoribosyl)imidazole-4-carboxamide → 5-Amino-1-(5-Phospho-D-ribosyl)imidazole-4-carboxamide + D-erythro-1-(Imidazol-4-yl)glycerol 3-phosphate + L-Glutamate + H+ in the cytosol. Imidazole glycerol 3 phosphate synthase (EC 2.4.2.-, 4.1.3.-), encoded by k141_33_34 or (k141_33_32 and k141_33_34).
- D-erythro-1-(Imidazol-4-yl)glycerol 3-phosphate → H2O + 3-(Imidazol-4-yl)-2-oxopropyl phosphate in the cytosol. Imidazoleglycerol phosphate dehydratase (EC 4.2.1.19), encoded by k141_33_31.
- L-Glutamate + 3-(Imidazol-4-yl)-2-oxopropyl phosphate ⇌ 2-Oxoglutarate + L-Histidinol phosphate in the cytosol. Histidinol phosphate transaminase (EC 2.6.1.9), encoded by k141_33_30.
- 2-Oxoglutarate + L Ornithine → L-Glutamate 5-semialdehyde + L-Glutamate in the cytosol. Ornithine transaminase (EC 2.6.1.13), encoded by k141_43_142.
- 4-Imidazolone-5-propanoate + H2O → N-Formimidoyl-L-glutamate in the cytosol. Imidazolonepropionase (EC 3.5.2.7), encoded by k141_39_16.
- Carbamoyl phosphate + L Ornithine ⇌ L-Citrulline + H+ + Phosphate in the cytosol. Ornithine carbamoyltransferase (EC 2.1.3.3), encoded by k141_0_3.
- H2O + 1-(5-Phosphoribosyl)-AMP → 1-(5-Phosphoribosyl)-5-[(5-phosphoribosylamino)methylideneamino]imidazole-4-carboxamide in the cytosol. Phosphoribosyl AMP cyclohydrolase (EC 3.5.4.19), encoded by k141_33_35.
- L-Cysteine + H2O → Hydrogen sulfide + Ammonium + Pyruvate in the cytosol. Tryptophanase  L cysteine (EC 4.4.1.1, 4.4.1.28, 4.4.1.8), encoded by k141_57_126.
- 2-keto-4-methylthiobutyrate + L-Aspartate → L-Methionine + Oxaloacetate in the cytosol. 2 keto 4 methylthiobutyrate transamination, encoded by k141_39_40.
- Hydrogen peroxide + L-Methionine → H2O + L Methionine S oxide in the cytosol. L methionine S oxide reductase  H2O2, encoded by k141_39_17.
- L Methionine S oxide + Reduced thioredoxin → H2O + L-Methionine + Oxidized thioredoxin in the cytosol. L methionine S oxide reductase  trdrd (EC 1.8.4.13, 1.8.4.14), encoded by k141_39_17.

Subsystem: Amino acids and related molecules